AGORA 1.03 Veillonella dispar ATCC 17748: Lipopolysaccharide biosynthesis
Organism: Veillonella dispar ATCC 17748
30 reactions and 16 genes.

1. 3-deoxy-D-manno-octulosonic-acid 8-phosphate synthease, reversible (KDOPSr)
   D-Arabinose 5-phosphate + H2O + Phosphoenolpyruvate ⇌ 3-Deoxy-D-manno-octulosonate 8-phosphate + phosphate  (cytosol)
   Genes: g.2193.peg.544

2. 3-deoxy-manno-octulosonate-8-phosphatase (KDOPP), EC 3.1.3.45
   H2O + 3-Deoxy-D-manno-octulosonate 8-phosphate → 3-Deoxy-D-manno-2-octulosonate + phosphate  (cytosol)
   Genes: g.2193.peg.993

3. 3-deoxy-manno-octulosonate cytidylyltransferase (KDOCT2), EC 2.7.7.38
   CTP + 3-Deoxy-D-manno-2-octulosonate → CMP-3-deoxy-D-manno-octulosonate + Diphosphate  (cytosol)
   Genes: g.2193.peg.640 or g.2193.peg.1010

4. 3-deoxy-D-manno-octulosonic acid transferase (CDOSKT)
   CMP-3-deoxy-D-manno-octulosonate + KDO-lipid IV(A) ⇌ CMP + H+ + KDO(2)-lipid IV(A)  (cytosol)
   Genes: g.2193.peg.21

5. Endotoxin Synthesis (lauroyl transferase) (EDTXS1), EC 2.3.1.241
   Dodecanoyl-ACP (n-C12:0ACP) + KDO(2)-lipid IV(A) → acyl carrier protein + KDO(2)-lipid IV(A) with laurate  (cytosol)
   Genes: g.2193.peg.777 or g.2193.peg.408

6. Endotoxin Synthesis (myristoyl transferase) (EDTXS2), EC 2.3.1.243
   KDO(2)-lipid IV(A) with laurate + Myristoyl-ACP (n-C14:0ACP) → acyl carrier protein + KDO(2)-lipid (A)  (cytosol)
   Genes: unknown gene

7. heptosyltransferase I (LPS core synthesis) (HEPT1), EC 2.4
   ADP-L-glycero-D-manno-heptose + KDO(2)-lipid (A) → ADP + H+ + heptosyl-kdo2-lipidA  (cytosol)
   Genes: g.2193.peg.1456

8. heptosyltransferase II (LPS core synthesis) (HEPT2), EC 2
   ADP-L-glycero-D-manno-heptose + heptosyl-kdo2-lipidA → ADP + H+ + heptosyl-heptosyl-kdo2-lipidA  (cytosol)
   Genes: g.2193.peg.293 or g.2193.peg.1413

9. LPS heptose kinase I (LPS core synthesis) (HEPK1)
   ATP + heptosyl-heptosyl-kdo2-lipidA → ADP + H+ + phospho-heptosyl-heptosyl-kdo2-lipidA  (cytosol)
   Genes: unknown gene

10. heptosyltransferase III (LPS core synthesis) (HEPT3)
   ADP-L-glycero-D-manno-heptose + phospho-heptosyl-heptosyl-kdo2-lipidA → ADP + H+ + heptosyl-phospho-heptosyl-heptosyl-kdo2-lipidA  (cytosol)
   Genes: unknown gene

11. LPS heptose kinase II (LPS core synthesis) (HEPK2)
   ATP + heptosyl-phospho-heptosyl-heptosyl-kdo2-lipidA → ADP + H+ + phospho-heptosyl-phospho-heptosyl-heptosyl-kdo2-lipidA  (cytosol)
   Genes: unknown gene

12. 3-deoxy-D-manno-octulosonic acid transferase III (LPS core biosynthesis) (MOAT3C)
   CMP-3-deoxy-D-manno-octulosonate + phospho-heptosyl-phospho-heptosyl-heptosyl-kdo2-lipidA → CMP + H+ + kdo-phospho-heptosyl-phospho-heptosyl-heptosyl-kdo2-lipidA  (cytosol)
   Genes: unknown gene

13. rhamnosyltransferase I (LPS core biosynthesis) (RHAT1)
   dTDP-L-rhamnose + kdo-phospho-heptosyl-phospho-heptosyl-heptosyl-kdo2-lipidA → dTDP + H+ + inner core oligosaccharide lipid A (E coli)  (cytosol)
   Genes: unknown gene

14. glucosyltransferase I (LPS core synthesis) (GLCTR1)
   inner core oligosaccharide lipid A (E coli) + UDPglucose → glucosyl-inner core oligosaccharide lipid A + H+ + UDP  (cytosol)
   Genes: unknown gene

15. galactosyltransferase I (LPS core synthesis) (GALT1)
   glucosyl-inner core oligosaccharide lipid A + UDPglucose → galactosyl-glucosyl-inner core oligosaccharide lipid A + H+ + UDP  (cytosol)
   Genes: unknown gene

16. glucosyltransferase II (LPS core synthesis) (GLCTR2)
   galactosyl-glucosyl-inner core oligosaccharide lipid A + UDPglucose → glucosyl-galactosyl-glucosyl-inner core oligosaccharide lipid A + H+ + UDP  (cytosol)
   Genes: unknown gene

17. glucosyltransferase III (LPS core synthesis) (GLCTR3)
   glucosyl-galactosyl-glucosyl-inner core oligosaccharide lipid A + UDPglucose → glucosyl-glucosyl-galactosyl-glucosyl-inner core oligosaccharide lipid A + H+ + UDP  (cytosol)
   Genes: unknown gene

18. heptosyltransferase IV (LPS core synthesis) (HEPT4), EC 2.4.1.56
   ADP-L-glycero-D-manno-heptose + glucosyl-glucosyl-galactosyl-glucosyl-inner core oligosaccharide lipid A → ADP + core oligosaccharide lipid A + H+  (cytosol)
   Genes: unknown gene

19. 3-deoxy-D-manno-octulosonic acid transferase (MOAT), EC 2.4.99.12
   CMP-3-deoxy-D-manno-octulosonate + 2,3,23-Tetrakis(beta-hydroxymyristoyl)-D-glucosaminyl-1,6-beta-D-glucosamine 1,4-bisphosphate → CMP + H+ + KDO-lipid IV(A)  (cytosol)
   Genes: g.2193.peg.21

20. sedoheptulose 7-phosphate isomerase (reversible) (S7PIr)
   Sedoheptulose 7-phosphate ⇌ D-Glycero-D-manno-heptose 7-phosphate  (cytosol)
   Genes: unknown gene

21. D-glycero-D-manno-heptose 7-phosphate kinase (GMHEPK)
   ATP + D-Glycero-D-manno-heptose 7-phosphate → ADP + D-Glycero-D-manno-heptose 1,7-bisphosphate + H+  (cytosol)
   Genes: unknown gene

22. D-glycero-D-manno-heptose 1,7-bisphosphate phosphatase (GMHEPPA)
   D-Glycero-D-manno-heptose 1,7-bisphosphate + H2O → D-Glycero-D-manno-heptose 1-phosphate + phosphate  (cytosol)
   Genes: g.2193.peg.1314

23. D-glycero-D-manno-hepose 1-phosphate adenyltransferase (GMHEPAT), EC 2.7.7.70
   ATP + D-Glycero-D-manno-heptose 1-phosphate + H+ → ADP-D-glycero-D-manno-heptose + Diphosphate  (cytosol)
   Genes: unknown gene

24. ADP-D-glycero-D-manno-heptose epimerase (AGMHE), EC 5.1.3.20
   ADP-D-glycero-D-manno-heptose → ADP-L-glycero-D-manno-heptose  (cytosol)
   Genes: g.2193.peg.1630

25. dTDP-4-dehydrorhamnose reductase, reversible (TDPDRRr)
   dTDP-4-dehydro-6-deoxy-L-mannose(2-) + H+ + NADPH ⇌ dTDP-L-rhamnose + NADP+  (cytosol)
   Genes: unknown gene

26. UDP-3-O-acetylglucosamine deacetylase (UHGADA), EC 3.5.1.108
   H2O + UDP-3-O-(3-hydroxytetradecanoyl)-N-acetylglucosamine → acetate + UDP-3-O-(3-hydroxytetradecanoyl)-D-glucosamine  (cytosol)
   Genes: g.2193.peg.628

27. UDP-3-O-(3-hydroxymyristoyl)glucosamine acyltransferase (U23GAAT), EC 2.3.1.191
   (R)-3-Hydroxytetradecanoyl-[acyl-carrier protein] + UDP-3-O-(3-hydroxytetradecanoyl)-D-glucosamine → acyl carrier protein + H+ + UDP-2,3-bis(3-hydroxytetradecanoyl)glucosamine  (cytosol)
   Genes: g.2193.peg.885

28. Lipid A disaccaride synthase (LPADSS), EC 2.4.1.182
   2,3-Bis(3-hydroxytetradecanoyl)-beta-D-glucosaminyl 1-phosphate + UDP-2,3-bis(3-hydroxytetradecanoyl)glucosamine → H+ + Lipid A Disaccharide + UDP  (cytosol)
   Genes: g.2193.peg.384

29. Tetraacyldisaccharide 4kinase (TDSK), EC 2.7.1.130
   ATP + Lipid A Disaccharide → ADP + H+ + 2,3,23-Tetrakis(beta-hydroxymyristoyl)-D-glucosaminyl-1,6-beta-D-glucosamine 1,4-bisphosphate  (cytosol)
   Genes: g.2193.peg.831

30. UDP-sugar hydrolase (USHD), EC 3.6.1.54
   H2O + UDP-2,3-bis(3-hydroxytetradecanoyl)glucosamine → 2 H+ + 2,3-Bis(3-hydroxytetradecanoyl)-beta-D-glucosaminyl 1-phosphate + UMP  (cytosol)
   Genes: unknown gene

Genes: g.2193.peg.1630, g.2193.peg.21, g.2193.peg.777, g.2193.peg.408, g.2193.peg.1314, g.2193.peg.1456, g.2193.peg.293, g.2193.peg.1413, g.2193.peg.640, g.2193.peg.1010, g.2193.peg.993, g.2193.peg.544, g.2193.peg.384, g.2193.peg.831, g.2193.peg.885, g.2193.peg.628